Cholesterol biosynthesis 1 (Bloch pathway) in Homo sapiens
Subsystem of blankName (saracardoso/Metabolic_Models), a genome-scale metabolic model of Homo sapiens. It holds 27 reactions and 21 genes.

1. MAR01440, EC 1.1.1.34
   2 H+ + HMG-CoA + 2 NADPH -> (R)-mevalonate + CoA + 2 NADP+  (cytosol)
   Genes: HMGCR
   Evidence: PMID 10698924, 11108725, 12454262, 3745272, 3883347
   KEGG R02082; MetaNetX MNXR100659, MNXR107304

2. MAR01445, EC 2.7.1.36
   (R)-mevalonate + ATP -> (R)-5-phosphomevalonate + ADP + H+  (cytosol)
   Genes: MVK
   Evidence: PMID 1377680, 14730012, 11108725, 11111075, 12121718, 14730012, 17180682, 7904598
   Rhea 17066, 17065; KEGG R02245; MetaNetX MNXR101495, MNXR124220

3. MAR01448, EC 2.7.4.2
   (R)-5-diphosphomevalonate + ADP <-> (R)-5-phosphomevalonate + ATP  (cytosol)
   Genes: PMVK
   Evidence: PMID 16519518, 14729858, 10191291, 11108725, 12121718, 14729858, 17180682, 8663599
   Rhea 16344, 16341; KEGG R03245; MetaNetX MNXR103043, MNXR124726

4. MAR01454, EC 5.3.3.2
   isopentenyl-pPP -> dimethylallyl-PP  (cytosol)
   Genes: IDI1 or IDI2
   Evidence: PMID 8806705, 11108725, 12121718, 17180682, 8806705
   KEGG R01123; MetaNetX MNXR100796

5. MAR01465, EC 2.5.1.21
   PPi + presqualene-PP <-> 2 farnesyl-PP  (cytosol)
   Genes: FDFT1
   Evidence: PMID 10896663, 11108725, 1527001, 17180682, 7864626, 8509416
   KEGG R00702; MetaNetX MNXR103264

6. MAR01467, EC 2.5.1.21
   H+ + NADPH + presqualene-PP -> NADP+ + PPi + squalene  (cytosol)
   Genes: FDFT1
   Evidence: PMID 10896663, 10449533, 1527001, 7864626, 8509416
   KEGG R02872; MetaNetX MNXR104539

7. MAR01470, EC 1.14.13.132
   H+ + NADPH + O2 + squalene -> H2O + NADP+ + squalene 2,3-oxide  (cytosol)
   Genes: SQLE
   Evidence: PMID 10666321, 10484604, 10666321, 11108725, 7946524, 8993542
   KEGG R02874; MetaNetX MNXR104447

8. MAR01473, EC 5.4.99.7
   squalene 2,3-oxide -> lanosterol  (cytosol)
   Genes: LSS
   Evidence: PMID 8593458, 5918048, 10484604, 11108725, 7639730, 7946524, 8993542
   KEGG R03199; MetaNetX MNXR101117, MNXR124219

9. MAR01477, EC 1.14.13.70
   H+ + lanosterol + NADPH + O2 -> 4,4-dimethyl-14alpha-hydroxymethyl-5alpha-cholesta-8,24-dien-3beta-ol + H2O + NADP+  (cytosol)
   Genes: CYP51A1 Closed in the default model.

10. MAR01478, EC 1.14.13.70
   4,4-dimethyl-14alpha-hydroxymethyl-5alpha-cholesta-8,24-dien-3beta-ol + H+ + NADPH + O2 -> 4,4-dimethyl-14alpha-formyl-5alpha-cholesta-8,24-dien-3beta-ol + 2 H2O + NADP+  (cytosol)
   Genes: CYP51A1 Closed in the default model.

11. MAR01479, EC 1.14.13.70
   4,4-dimethyl-14alpha-formyl-5alpha-cholesta-8,24-dien-3beta-ol + NADPH + O2 -> 4,4-dimethyl-5alpha-cholesta-8,14,24-trien-3beta-ol + formate + H2O + NADP+  (cytosol)
   Genes: CYP51A1
   Evidence: PMID 11111101
   KEGG R05640 Closed in the default model.

12. MAR01484, EC 1.3.1.70
   4,4-dimethyl-5alpha-cholesta-8,14,24-trien-3beta-ol + H+ + NADPH -> 14-demethyllanosterol + NADP+  (cytosol)
   Genes: LBR or TM7SF2
   Evidence: PMID 16784888, 11969204, 7946524
   KEGG R05639; MetaNetX MNXR109728, MNXR124241

13. MAR01490, EC 1.14.13.72
   14-demethyllanosterol + H+ + NADPH + O2 -> 4alpha-hydroxymethyl-4beta-methyl-5alpha-cholesta-8,24-dien-3beta-ol + H2O + NADP+  (cytosol)
   Genes: MSMO1 or FAXDC2
   KEGG R07509

14. MAR01493, EC 1.14.13.72
   4alpha-hydroxymethyl-4beta-methyl-5alpha-cholesta-8,24-dien-3beta-ol + H+ + NADPH + O2 -> 4alpha-formyl-4beta-methyl-5alpha-cholesta-8,24-dien-3beta-ol + 2 H2O + NADP+  (cytosol)
   Genes: MSMO1 or FAXDC2

15. MAR01494, EC 1.14.13.72
   4alpha-formyl-4beta-methyl-5alpha-cholesta-8,24-dien-3beta-ol + H+ + NADPH + O2 -> 4alpha-carboxy-4beta-methyl-5alpha-cholesta-8,24-dien-3beta-ol + H2O + NADP+  (cytosol)
   Genes: MSMO1 or FAXDC2

16. MAR01495, EC 1.1.1.170
   4alpha-carboxy-4beta-methyl-5alpha-cholesta-8,24-dien-3beta-ol + NADP+ -> 3-keto-4-methylzymosterol + CO2 + H+ + NADPH  (cytosol)
   Genes: NSDHL or MAGEA2B or MAGEA2
   Evidence: PMID 10369263, 11969204, 12837764, 14506130, 7946524
   KEGG R07494; MetaNetX MNXR111122

17. MAR01500, EC 1.1.1.270
   3-keto-4-methylzymosterol + 3 H+ + NADP+ <-> 4alpha-methylzymosterol + NADPH  (cytosol)
   Genes: HSD17B7
   Evidence: PMID 11969204, 10544267, 12732193, 12829805
   KEGG R07495; MetaNetX MNXR111123, MNXR124772

18. MAR01502, EC 1.14.13.72
   4alpha-methylzymosterol + H+ + NADPH + O2 -> 4alpha-hydroxymethyl-5alpha-cholesta-8,24-dien-3beta-ol + H2O + NADP+  (cytosol)
   Genes: MSMO1 or FAXDC2

19. MAR01503, EC 1.14.13.72
   4alpha-hydroxymethyl-5alpha-cholesta-8,24-dien-3beta-ol + H+ + NADPH + O2 -> 4alpha-formyl-5alpha-cholesta-8,24-dien-3beta-ol + 2 H2O + NADP+  (cytosol)
   Genes: MSMO1 or FAXDC2

20. MAR01504, EC 1.14.13.72
   4alpha-formyl-5alpha-cholesta-8,24-dien-3beta-ol + H+ + NADPH + O2 -> 4alpha-carboxy-5alpha-cholesta-8,24-dien-3beta-ol + H2O + NADP+  (cytosol)
   Genes: MSMO1 or FAXDC2

21. MAR01505, EC 1.1.1.170
   4alpha-carboxy-5alpha-cholesta-8,24-dien-3beta-ol + NADP+ -> 5alpha-cholesta-8,24-dien-3-one + CO2 + H+ + NADPH  (cytosol)
   Genes: NSDHL
   Evidence: PMID 14506130
   MetaNetX MNXR124242

22. MAR01509, EC 1.1.1.270
   5alpha-cholesta-8,24-dien-3-one + H+ + NADPH -> NADP+ + zymosterol  (cytosol)
   Genes: HSD17B7
   Evidence: PMID 11969204
   MetaNetX MNXR124771

23. MAR01512, EC 5.3.3.5
   zymosterol -> 5alpha-cholesta-7,24-dien-3beta-ol  (cytosol)
   Genes: EBP
   Evidence: PMID 10391218, 10391219, 12133002, 2422166, 7946524
   KEGG R04804; MetaNetX MNXR109128, MNXR96689

24. MAR01516, EC 1.14.21.6
   5alpha-cholesta-7,24-dien-3beta-ol + H+ + NADPH + O2 -> 7-dehydrodesmosterol + 2 H2O + NADP+  (cytosol)
   Genes: SC5D
   Evidence: PMID 12189593, 12812989, 11969204
   KEGG R04667; MetaNetX MNXR101244, MNXR109034

25. MAR01519, EC 1.3.1.21
   7-dehydrodesmosterol + H+ + NADPH -> desmosterol + NADP+  (cytosol)
   Genes: DHCR7
   Evidence: PMID 9465114, 15670717, 9465114, 11111101
   KEGG R03724; MetaNetX MNXR124776, MNXR97383

26. MAR01526, EC 1.3.1.72
   desmosterol + H+ + NADPH -> cholesterol + NADP+  (cytosol)
   Genes: DHCR24
   Evidence: PMID 11519011, 15670717, 7946524, 9465114
   KEGG R01457; MetaNetX MNXR107005, MNXR124245

27. MAR01496, EC 1.1.1.170
   4alpha-carboxy-4beta-methyl-5alpha-cholesta-8,24-dien-3beta-ol + NAD+ -> 3-keto-4-methylzymosterol + CO2 + H+ + NADH  (cytosol)
   Genes: NSDHL
   Evidence: PMID 14506130, 10369263, 11969204, 12837764, 14506130, 7946524
   MetaNetX MNXR124238

Genes: HMGCR, MVK, PMVK, IDI1, IDI2, FDFT1, SQLE, LSS, CYP51A1, LBR, TM7SF2, MSMO1, FAXDC2, NSDHL, MAGEA2B, MAGEA2, HSD17B7, EBP, SC5D, DHCR7, DHCR24